One subsystem of Lactobacillus plantarum strain LP2 (Tjmoutinho/Lactobacillus), a genome-scale metabolic model of Lactiplantibacillus plantarum: 7 reactions and 7 genes.
The model file names no subsystems; reactions are grouped by the subsystem or pathway that their identifiers have in BiGG, VMH, KEGG or MetaCyc, so a group may be only a fragment of its pathway.

- NAD + Glycerate ⇌ NADH + H+ + Tartronate semialdehyde in the cytosol. (R)-Glycerate:NAD+ oxidoreductase (EC 1.1.1.60), encoded by 1590_._467_._peg_._2223 or 1590_._467_._peg_._2223.
- NADP + Glycerate ⇌ NADPH + H+ + Tartronate semialdehyde in the cytosol. (R)-Glycerate:NADP+ oxidoreductase (EC 1.1.1.60), encoded by 1590_._467_._peg_._2223 or 1590_._467_._peg_._2223.
- Tartrate → H2O + Oxaloacetate in the cytosol. (R,R)-tartrate hydro-lyase (oxaloacetate-forming) (EC 4.2.1.32), encoded by 1590_._467_._peg_._909 or 1590_._467_._peg_._910.
- NADP + Glycolate ⇌ NADPH + Glyoxalate + H+ in the cytosol. Glycolate:NADP+ oxidoreductase (EC 1.1.1.26, 1.1.1.79), encoded by 1590_._467_._peg_._627 and 1590_._467_._peg_._627.
- NAD + Glycolate ⇌ NADH + Glyoxalate + H+ in the cytosol. Glycolate:NAD+ oxidoreductase (EC 1.1.1.26, 1.1.1.29, 1.1.99.14), encoded by (1590_._467_._peg_._627 and 1590_._467_._peg_._627) or 1590_._467_._peg_._627.
- NAD + Glycine + Tetrahydrofolate ⇌ NADH + CO2 + NH3 + 5-10-Methylenetetrahydrofolate in the cytosol. glycine synthase (EC 1.4.4.2, 1.8.1.4, 2.1.2.10), encoded by 1590_._467_._peg_._2363.
- H+ + Hydroxypyruvate ⇌ CO2 + Glycolaldehyde in the cytosol. hydroxypyruvate carboxy-lyase (glycolaldehyde-forming) (EC 4.1.1.40), encoded by 1590_._467_._peg_._2480 or 1590_._467_._peg_._2733.

Subsystem: Glyoxylate and dicarboxylate metabolism